One subsystem of bin11.mdl (vicru93/Community-scale-metabolic-modelling-in-AD), a genome-scale metabolic model of an organism or community that the file does not name: 57 reactions and 132 genes.
The model file names no subsystems; reactions are grouped by the subsystem or pathway that their identifiers have in BiGG, VMH, KEGG or MetaCyc, so a group may be only a fragment of its pathway.

1. Transport of dicarboxylates, extracellular, EC 2.A.56.-.-
   H+ [extracellular space] + Fumarate [extracellular space] <=> H+ [cytosol] + Fumarate [cytosol]
   Genes: bin11_IDBA_re-assembly_contigs.fa_assembly.RAST.CDS.1483 and bin11_IDBA_re-assembly_contigs.fa_assembly.RAST.CDS.1116 and bin11_IDBA_re-assembly_contigs.fa_assembly.RAST.CDS.1483_mRNA and bin11_IDBA_re-assembly_contigs.fa_assembly.RAST.CDS.1116_mRNA
   MetaNetX MNXR99713

2. Lead (Pb+2) ABC transporter
   H2O [cytosol] + ATP [cytosol] + Pb [cytosol] => ADP [cytosol] + Phosphate [cytosol] + H+ [cytosol] + Pb [extracellular space]
   Genes: bin11_IDBA_re-assembly_contigs.fa_assembly.RAST.CDS.2697 and bin11_IDBA_re-assembly_contigs.fa_assembly.RAST.CDS.1868 and bin11_IDBA_re-assembly_contigs.fa_assembly.RAST.CDS.2236 and bin11_IDBA_re-assembly_contigs.fa_assembly.RAST.CDS.730 and bin11_IDBA_re-assembly_contigs.fa_assembly.RAST.CDS.2466
   MetaNetX MNXR136339

3. oligopeptide-transporting ATPase, EC 3.6.3.23
   H2O [cytosol] + ATP [cytosol] + L-alanylglycine [extracellular space] => ADP [cytosol] + Phosphate [cytosol] + H+ [cytosol] + L-alanylglycine [cytosol]
   Genes: bin11_IDBA_re-assembly_contigs.fa_assembly.RAST.CDS.2438 and bin11_IDBA_re-assembly_contigs.fa_assembly.RAST.CDS.1057 and bin11_IDBA_re-assembly_contigs.fa_assembly.RAST.CDS.1331 and bin11_IDBA_re-assembly_contigs.fa_assembly.RAST.CDS.2105_mRNA and bin11_IDBA_re-assembly_contigs.fa_assembly.RAST.CDS.1331_mRNA and bin11_IDBA_re-assembly_contigs.fa_assembly.RAST.CDS.1057_mRNA and bin11_IDBA_re-assembly_contigs.fa_assembly.RAST.CDS.2438_mRNA and bin11_IDBA_re-assembly_contigs.fa_assembly.RAST.CDS.2105
   MetaNetX MNXR97475

4. Dipeptide transport via ABC system (ala-thr), EC 3.A.1.5.-
   H2O [cytosol] + ATP [cytosol] + ala-L-Thr-L [extracellular space] => ADP [cytosol] + Phosphate [cytosol] + H+ [cytosol] + ala-L-Thr-L [cytosol]
   Genes: bin11_IDBA_re-assembly_contigs.fa_assembly.RAST.CDS.2438 and bin11_IDBA_re-assembly_contigs.fa_assembly.RAST.CDS.1057 and bin11_IDBA_re-assembly_contigs.fa_assembly.RAST.CDS.1331 and bin11_IDBA_re-assembly_contigs.fa_assembly.RAST.CDS.2105_mRNA and bin11_IDBA_re-assembly_contigs.fa_assembly.RAST.CDS.1331_mRNA and bin11_IDBA_re-assembly_contigs.fa_assembly.RAST.CDS.1057_mRNA and bin11_IDBA_re-assembly_contigs.fa_assembly.RAST.CDS.2438_mRNA and bin11_IDBA_re-assembly_contigs.fa_assembly.RAST.CDS.2105
   MetaNetX MNXR97478

5. phosphate ABC transporter permease protein
   PPi [cytosol] + H+ [cytosol] => PPi [extracellular space] + H+ [extracellular space]
   Genes: bin11_IDBA_re-assembly_contigs.fa_assembly.RAST.CDS.478 and bin11_IDBA_re-assembly_contigs.fa_assembly.RAST.CDS.478_mRNA
   MetaNetX MNXR136581

6. Dipeptide transport via ABC system (ala-glu), EC 3.A.1.5.-
   H2O [cytosol] + ATP [cytosol] + ala-L-glu-L [extracellular space] => ADP [cytosol] + Phosphate [cytosol] + H+ [cytosol] + ala-L-glu-L [cytosol]
   Genes: bin11_IDBA_re-assembly_contigs.fa_assembly.RAST.CDS.2438 and bin11_IDBA_re-assembly_contigs.fa_assembly.RAST.CDS.1057 and bin11_IDBA_re-assembly_contigs.fa_assembly.RAST.CDS.1331 and bin11_IDBA_re-assembly_contigs.fa_assembly.RAST.CDS.2105_mRNA and bin11_IDBA_re-assembly_contigs.fa_assembly.RAST.CDS.1331_mRNA and bin11_IDBA_re-assembly_contigs.fa_assembly.RAST.CDS.1057_mRNA and bin11_IDBA_re-assembly_contigs.fa_assembly.RAST.CDS.2438_mRNA and bin11_IDBA_re-assembly_contigs.fa_assembly.RAST.CDS.2105
   MetaNetX MNXR97474

7. salicin transport via PEP:Pyr PTS
   Phosphoenolpyruvate [cytosol] + Salicin [extracellular space] <=> Pyruvate [cytosol] + Salicin-6P [cytosol]
   Genes: bin11_IDBA_re-assembly_contigs.fa_assembly.RAST.CDS.1523 and bin11_IDBA_re-assembly_contigs.fa_assembly.RAST.CDS.594 and bin11_IDBA_re-assembly_contigs.fa_assembly.RAST.CDS.1523_mRNA and bin11_IDBA_re-assembly_contigs.fa_assembly.RAST.CDS.594_mRNA
   MetaNetX MNXR104266

8. D-glucosamine transport via PEP:Pyr PTS
   Phosphoenolpyruvate [cytosol] + GLUM [extracellular space] <=> Pyruvate [cytosol] + D-Glucosamine phosphate [cytosol]
   Genes: bin11_IDBA_re-assembly_contigs.fa_assembly.RAST.CDS.1523 and bin11_IDBA_re-assembly_contigs.fa_assembly.RAST.CDS.594 and bin11_IDBA_re-assembly_contigs.fa_assembly.RAST.CDS.1523_mRNA and bin11_IDBA_re-assembly_contigs.fa_assembly.RAST.CDS.594_mRNA
   MetaNetX MNXR100034

9. sucrose transport via PEP:Pyr PTS
   Phosphoenolpyruvate [cytosol] + Sucrose [extracellular space] <=> Pyruvate [cytosol] + 6-Phosphosucrose [cytosol]
   Genes: bin11_IDBA_re-assembly_contigs.fa_assembly.RAST.CDS.1523 and bin11_IDBA_re-assembly_contigs.fa_assembly.RAST.CDS.594 and bin11_IDBA_re-assembly_contigs.fa_assembly.RAST.CDS.1523_mRNA and bin11_IDBA_re-assembly_contigs.fa_assembly.RAST.CDS.594_mRNA
   MetaNetX MNXR104643

10. Galactitol transport via PEP:Pyr PTS
   Phosphoenolpyruvate [cytosol] + Dulcose [extracellular space] <=> Pyruvate [cytosol] + Galactitol 1-phosphate [cytosol]
   Genes: bin11_IDBA_re-assembly_contigs.fa_assembly.RAST.CDS.1523 and bin11_IDBA_re-assembly_contigs.fa_assembly.RAST.CDS.594 and bin11_IDBA_re-assembly_contigs.fa_assembly.RAST.CDS.1523_mRNA and bin11_IDBA_re-assembly_contigs.fa_assembly.RAST.CDS.594_mRNA
   MetaNetX MNXR100018

11. N-Acetyl-D-glucosamine transport via PEP:Pyr PTS
   Phosphoenolpyruvate [cytosol] + N-Acetyl-D-glucosamine [extracellular space] <=> Pyruvate [cytosol] + N-Acetyl-D-glucosamine 6-phosphate [cytosol]
   Genes: bin11_IDBA_re-assembly_contigs.fa_assembly.RAST.CDS.1523 and bin11_IDBA_re-assembly_contigs.fa_assembly.RAST.CDS.594 and bin11_IDBA_re-assembly_contigs.fa_assembly.RAST.CDS.1523_mRNA and bin11_IDBA_re-assembly_contigs.fa_assembly.RAST.CDS.594_mRNA
   MetaNetX MNXR95253

12. D-mannose transport via PEP:Pyr PTS
   Phosphoenolpyruvate [cytosol] + D-Mannose [extracellular space] <=> Pyruvate [cytosol] + D-mannose-6-phosphate [cytosol]
   Genes: bin11_IDBA_re-assembly_contigs.fa_assembly.RAST.CDS.1523 and bin11_IDBA_re-assembly_contigs.fa_assembly.RAST.CDS.594 and bin11_IDBA_re-assembly_contigs.fa_assembly.RAST.CDS.1523_mRNA and bin11_IDBA_re-assembly_contigs.fa_assembly.RAST.CDS.594_mRNA
   MetaNetX MNXR138580

13. calcium efflux  via ABC system, EC 3.6.3.-, 3.6.3.8
   H2O [cytosol] + ATP [cytosol] + Ca2+ [cytosol] => ADP [cytosol] + Phosphate [cytosol] + Ca2+ [extracellular space] + H+ [cytosol]
   Genes: bin11_IDBA_re-assembly_contigs.fa_assembly.RAST.CDS.2016 and bin11_IDBA_re-assembly_contigs.fa_assembly.RAST.CDS.2016_mRNA and bin11_IDBA_re-assembly_contigs.fa_assembly.RAST.CDS.2018_mRNA and bin11_IDBA_re-assembly_contigs.fa_assembly.RAST.CDS.2017 and bin11_IDBA_re-assembly_contigs.fa_assembly.RAST.CDS.2017_mRNA and bin11_IDBA_re-assembly_contigs.fa_assembly.RAST.CDS.2018
   MetaNetX MNXR96435

14. Na+/glutamate symport
   L-Glutamate [extracellular space] + Na+ [extracellular space] <=> L-Glutamate [cytosol] + Na+ [cytosol]
   Genes: (bin11_IDBA_re-assembly_contigs.fa_assembly.RAST.CDS.763 and bin11_IDBA_re-assembly_contigs.fa_assembly.RAST.CDS.763_mRNA) or bin11_IDBA_re-assembly_contigs.fa_assembly.RAST.CDS.1338
   MetaNetX MNXR100285

15. nonpolar-amino-acid-transporting ATPase, EC 3.6.3.22
   H2O [cytosol] + ATP [cytosol] + L-Leucine [extracellular space] => ADP [cytosol] + Phosphate [cytosol] + H+ [cytosol] + L-Leucine [cytosol]
   Genes: bin11_IDBA_re-assembly_contigs.fa_assembly.RAST.CDS.2651_mRNA and bin11_IDBA_re-assembly_contigs.fa_assembly.RAST.CDS.116_mRNA and bin11_IDBA_re-assembly_contigs.fa_assembly.RAST.CDS.2653 and bin11_IDBA_re-assembly_contigs.fa_assembly.RAST.CDS.2653_mRNA and bin11_IDBA_re-assembly_contigs.fa_assembly.RAST.CDS.115_mRNA and bin11_IDBA_re-assembly_contigs.fa_assembly.RAST.CDS.114 and bin11_IDBA_re-assembly_contigs.fa_assembly.RAST.CDS.3149 and bin11_IDBA_re-assembly_contigs.fa_assembly.RAST.CDS.113_mRNA and bin11_IDBA_re-assembly_contigs.fa_assembly.RAST.CDS.114_mRNA and bin11_IDBA_re-assembly_contigs.fa_assembly.RAST.CDS.116 and bin11_IDBA_re-assembly_contigs.fa_assembly.RAST.CDS.113 and bin11_IDBA_re-assembly_contigs.fa_assembly.RAST.CDS.2651 and bin11_IDBA_re-assembly_contigs.fa_assembly.RAST.CDS.2652_mRNA and bin11_IDBA_re-assembly_contigs.fa_assembly.RAST.CDS.2652 and bin11_IDBA_re-assembly_contigs.fa_assembly.RAST.CDS.3149_mRNA and bin11_IDBA_re-assembly_contigs.fa_assembly.RAST.CDS.115
   MetaNetX MNXR101054

16. chromate transport out via proton antiport, EC 2.A.51.-.-
   H+ [extracellular space] + chromate [cytosol] <=> H+ [cytosol] + chromate [extracellular space]
   Genes: bin11_IDBA_re-assembly_contigs.fa_assembly.RAST.CDS.3191 and bin11_IDBA_re-assembly_contigs.fa_assembly.RAST.CDS.3191_mRNA and bin11_IDBA_re-assembly_contigs.fa_assembly.RAST.CDS.3190_mRNA and bin11_IDBA_re-assembly_contigs.fa_assembly.RAST.CDS.3190
   MetaNetX MNXR96913

17. nickel transport via ABC system, EC 3.6.3.24
   H2O [cytosol] + ATP [cytosol] + Ni2+ [extracellular space] => ADP [cytosol] + Phosphate [cytosol] + H+ [cytosol] + Ni2+ [cytosol]
   Genes: bin11_IDBA_re-assembly_contigs.fa_assembly.RAST.CDS.2895 and bin11_IDBA_re-assembly_contigs.fa_assembly.RAST.CDS.632 and bin11_IDBA_re-assembly_contigs.fa_assembly.RAST.CDS.3034 and bin11_IDBA_re-assembly_contigs.fa_assembly.RAST.CDS.2186_mRNA and bin11_IDBA_re-assembly_contigs.fa_assembly.RAST.CDS.3034_mRNA and bin11_IDBA_re-assembly_contigs.fa_assembly.RAST.CDS.2895_mRNA and bin11_IDBA_re-assembly_contigs.fa_assembly.RAST.CDS.632_mRNA and bin11_IDBA_re-assembly_contigs.fa_assembly.RAST.CDS.2186
   Rhea 15558; MetaNetX MNXR101959

18. oligopeptide-transporting ATPase, EC 3.6.3.23
   H2O [cytosol] + ATP [cytosol] + Gly-Met [extracellular space] => ADP [cytosol] + Phosphate [cytosol] + H+ [cytosol] + Gly-Met [cytosol]
   Genes: bin11_IDBA_re-assembly_contigs.fa_assembly.RAST.CDS.2438 and bin11_IDBA_re-assembly_contigs.fa_assembly.RAST.CDS.1057 and bin11_IDBA_re-assembly_contigs.fa_assembly.RAST.CDS.1331 and bin11_IDBA_re-assembly_contigs.fa_assembly.RAST.CDS.2105_mRNA and bin11_IDBA_re-assembly_contigs.fa_assembly.RAST.CDS.1331_mRNA and bin11_IDBA_re-assembly_contigs.fa_assembly.RAST.CDS.1057_mRNA and bin11_IDBA_re-assembly_contigs.fa_assembly.RAST.CDS.2438_mRNA and bin11_IDBA_re-assembly_contigs.fa_assembly.RAST.CDS.2105
   MetaNetX MNXR97469

19. phosphate-transporting ATPase, EC 7.3.2.1, 3.6.3.27
   H2O [cytosol] + ATP [cytosol] + Phosphate [extracellular space] => ADP [cytosol] + 2 Phosphate [cytosol] + H+ [cytosol]
   Genes: (bin11_IDBA_re-assembly_contigs.fa_assembly.RAST.CDS.1565_mRNA and bin11_IDBA_re-assembly_contigs.fa_assembly.RAST.CDS.3136 and bin11_IDBA_re-assembly_contigs.fa_assembly.RAST.CDS.1564_mRNA and bin11_IDBA_re-assembly_contigs.fa_assembly.RAST.CDS.1564 and bin11_IDBA_re-assembly_contigs.fa_assembly.RAST.CDS.611 and bin11_IDBA_re-assembly_contigs.fa_assembly.RAST.CDS.3136_mRNA and bin11_IDBA_re-assembly_contigs.fa_assembly.RAST.CDS.611_mRNA and bin11_IDBA_re-assembly_contigs.fa_assembly.RAST.CDS.610_mRNA and bin11_IDBA_re-assembly_contigs.fa_assembly.RAST.CDS.610 and bin11_IDBA_re-assembly_contigs.fa_assembly.RAST.CDS.1565) or (bin11_IDBA_re-assembly_contigs.fa_assembly.RAST.CDS.2582_mRNA and bin11_IDBA_re-assembly_contigs.fa_assembly.RAST.CDS.2726 and bin11_IDBA_re-assembly_contigs.fa_assembly.RAST.CDS.1351_mRNA and bin11_IDBA_re-assembly_contigs.fa_assembly.RAST.CDS.2726_mRNA and bin11_IDBA_re-assembly_contigs.fa_assembly.RAST.CDS.1131 and bin11_IDBA_re-assembly_contigs.fa_assembly.RAST.CDS.2907 and bin11_IDBA_re-assembly_contigs.fa_assembly.RAST.CDS.2582 and bin11_IDBA_re-assembly_contigs.fa_assembly.RAST.CDS.2907_mRNA and bin11_IDBA_re-assembly_contigs.fa_assembly.RAST.CDS.1131_mRNA and bin11_IDBA_re-assembly_contigs.fa_assembly.RAST.CDS.1351)
   MetaNetX MNXR102870

20. nonpolar-amino-acid-transporting ATPase, EC 3.6.3.22
   H2O [cytosol] + ATP [cytosol] + L-Methionine [extracellular space] => ADP [cytosol] + Phosphate [cytosol] + L-Methionine [cytosol] + H+ [cytosol]
   Genes: bin11_IDBA_re-assembly_contigs.fa_assembly.RAST.CDS.1575
   MetaNetX MNXR101489

21. oligopeptide-transporting ATPase, EC 3.6.3.23
   H2O [cytosol] + ATP [cytosol] + ala-L-asp-L [extracellular space] => ADP [cytosol] + Phosphate [cytosol] + H+ [cytosol] + ala-L-asp-L [cytosol]
   Genes: bin11_IDBA_re-assembly_contigs.fa_assembly.RAST.CDS.2438 and bin11_IDBA_re-assembly_contigs.fa_assembly.RAST.CDS.1057 and bin11_IDBA_re-assembly_contigs.fa_assembly.RAST.CDS.1331 and bin11_IDBA_re-assembly_contigs.fa_assembly.RAST.CDS.2105_mRNA and bin11_IDBA_re-assembly_contigs.fa_assembly.RAST.CDS.1331_mRNA and bin11_IDBA_re-assembly_contigs.fa_assembly.RAST.CDS.1057_mRNA and bin11_IDBA_re-assembly_contigs.fa_assembly.RAST.CDS.2438_mRNA and bin11_IDBA_re-assembly_contigs.fa_assembly.RAST.CDS.2105
   MetaNetX MNXR97467

22. Gly-Phe ABC transporters, EC 3.A.1.5.-
   H2O [cytosol] + ATP [cytosol] + Gly-Phe [extracellular space] => ADP [cytosol] + Phosphate [cytosol] + H+ [cytosol] + Gly-Phe [cytosol]
   Genes: bin11_IDBA_re-assembly_contigs.fa_assembly.RAST.CDS.2438 and bin11_IDBA_re-assembly_contigs.fa_assembly.RAST.CDS.1057 and bin11_IDBA_re-assembly_contigs.fa_assembly.RAST.CDS.1331 and bin11_IDBA_re-assembly_contigs.fa_assembly.RAST.CDS.2105_mRNA and bin11_IDBA_re-assembly_contigs.fa_assembly.RAST.CDS.1331_mRNA and bin11_IDBA_re-assembly_contigs.fa_assembly.RAST.CDS.1057_mRNA and bin11_IDBA_re-assembly_contigs.fa_assembly.RAST.CDS.2438_mRNA and bin11_IDBA_re-assembly_contigs.fa_assembly.RAST.CDS.2105
   MetaNetX MNXR137160

23. Aspartate-H+ symport
   L-Aspartate [extracellular space] + H+ [extracellular space] <=> L-Aspartate [cytosol] + H+ [cytosol]
   Genes: bin11_IDBA_re-assembly_contigs.fa_assembly.RAST.CDS.1338
   MetaNetX MNXR96106

24. Gly-Cys ABC transporters, EC 3.A.1.5.-
   H2O [cytosol] + ATP [cytosol] + Gly-Cys [extracellular space] => ADP [cytosol] + Phosphate [cytosol] + H+ [cytosol] + Gly-Cys [cytosol]
   Genes: bin11_IDBA_re-assembly_contigs.fa_assembly.RAST.CDS.2438 and bin11_IDBA_re-assembly_contigs.fa_assembly.RAST.CDS.5 and bin11_IDBA_re-assembly_contigs.fa_assembly.RAST.CDS.260 and bin11_IDBA_re-assembly_contigs.fa_assembly.RAST.CDS.1057 and bin11_IDBA_re-assembly_contigs.fa_assembly.RAST.CDS.1331 and bin11_IDBA_re-assembly_contigs.fa_assembly.RAST.CDS.1203 and bin11_IDBA_re-assembly_contigs.fa_assembly.RAST.CDS.2105_mRNA and bin11_IDBA_re-assembly_contigs.fa_assembly.RAST.CDS.634 and bin11_IDBA_re-assembly_contigs.fa_assembly.RAST.CDS.1202 and bin11_IDBA_re-assembly_contigs.fa_assembly.RAST.CDS.1331_mRNA and bin11_IDBA_re-assembly_contigs.fa_assembly.RAST.CDS.1057_mRNA and bin11_IDBA_re-assembly_contigs.fa_assembly.RAST.CDS.2438_mRNA and bin11_IDBA_re-assembly_contigs.fa_assembly.RAST.CDS.635 and bin11_IDBA_re-assembly_contigs.fa_assembly.RAST.CDS.259 and bin11_IDBA_re-assembly_contigs.fa_assembly.RAST.CDS.4 and bin11_IDBA_re-assembly_contigs.fa_assembly.RAST.CDS.2105
   MetaNetX MNXR137158

25. putrescine transport via ABC system, EC 3.6.3.31
   H2O [cytosol] + ATP [cytosol] + Putrescine [extracellular space] => ADP [cytosol] + Phosphate [cytosol] + H+ [cytosol] + Putrescine [cytosol]
   Genes: bin11_IDBA_re-assembly_contigs.fa_assembly.RAST.CDS.1181_mRNA and bin11_IDBA_re-assembly_contigs.fa_assembly.RAST.CDS.1180_mRNA and bin11_IDBA_re-assembly_contigs.fa_assembly.RAST.CDS.841_mRNA and bin11_IDBA_re-assembly_contigs.fa_assembly.RAST.CDS.1180 and bin11_IDBA_re-assembly_contigs.fa_assembly.RAST.CDS.1178_mRNA and bin11_IDBA_re-assembly_contigs.fa_assembly.RAST.CDS.843_mRNA and bin11_IDBA_re-assembly_contigs.fa_assembly.RAST.CDS.843 and bin11_IDBA_re-assembly_contigs.fa_assembly.RAST.CDS.1178 and bin11_IDBA_re-assembly_contigs.fa_assembly.RAST.CDS.1179 and bin11_IDBA_re-assembly_contigs.fa_assembly.RAST.CDS.842 and bin11_IDBA_re-assembly_contigs.fa_assembly.RAST.CDS.1181 and bin11_IDBA_re-assembly_contigs.fa_assembly.RAST.CDS.1179_mRNA and bin11_IDBA_re-assembly_contigs.fa_assembly.RAST.CDS.840 and bin11_IDBA_re-assembly_contigs.fa_assembly.RAST.CDS.842_mRNA and bin11_IDBA_re-assembly_contigs.fa_assembly.RAST.CDS.841 and bin11_IDBA_re-assembly_contigs.fa_assembly.RAST.CDS.840_mRNA
   MetaNetX MNXR103338

26. oligopeptide-transporting ATPase, EC 3.6.3.23
   H2O [cytosol] + ATP [cytosol] + Gly-Gln [extracellular space] => ADP [cytosol] + Phosphate [cytosol] + H+ [cytosol] + Gly-Gln [cytosol]
   Genes: bin11_IDBA_re-assembly_contigs.fa_assembly.RAST.CDS.2438 and bin11_IDBA_re-assembly_contigs.fa_assembly.RAST.CDS.1057 and bin11_IDBA_re-assembly_contigs.fa_assembly.RAST.CDS.1331 and bin11_IDBA_re-assembly_contigs.fa_assembly.RAST.CDS.2105_mRNA and bin11_IDBA_re-assembly_contigs.fa_assembly.RAST.CDS.1331_mRNA and bin11_IDBA_re-assembly_contigs.fa_assembly.RAST.CDS.1057_mRNA and bin11_IDBA_re-assembly_contigs.fa_assembly.RAST.CDS.2438_mRNA and bin11_IDBA_re-assembly_contigs.fa_assembly.RAST.CDS.2105
   MetaNetX MNXR97480

27. riboflavin transport in via proton symport
   H+ [extracellular space] + Riboflavin [extracellular space] <=> H+ [cytosol] + Riboflavin [cytosol]
   Genes: bin11_IDBA_re-assembly_contigs.fa_assembly.RAST.CDS.2843 and bin11_IDBA_re-assembly_contigs.fa_assembly.RAST.CDS.2843_mRNA and bin11_IDBA_re-assembly_contigs.fa_assembly.RAST.CDS.78 and bin11_IDBA_re-assembly_contigs.fa_assembly.RAST.CDS.78_mRNA
   MetaNetX MNXR104030

28. ATP phosphohydrolase (vitamin B12-importing), EC 3.6.3.33
   H2O [cytosol] + ATP [cytosol] + Vitamin B12r [extracellular space] => ADP [cytosol] + Phosphate [cytosol] + H+ [cytosol] + Vitamin B12r [cytosol]
   Genes: bin11_IDBA_re-assembly_contigs.fa_assembly.RAST.CDS.560_mRNA and bin11_IDBA_re-assembly_contigs.fa_assembly.RAST.CDS.560 and bin11_IDBA_re-assembly_contigs.fa_assembly.RAST.CDS.558_mRNA and bin11_IDBA_re-assembly_contigs.fa_assembly.RAST.CDS.558
   MetaNetX MNXR96474

29. Maltose-ABC transport, EC 3.6.3.18, 3.6.3.19
   H2O [cytosol] + ATP [cytosol] + Maltose [extracellular space] => ADP [cytosol] + Phosphate [cytosol] + H+ [cytosol] + Maltose [cytosol]
   Genes: bin11_IDBA_re-assembly_contigs.fa_assembly.RAST.CDS.2627 and bin11_IDBA_re-assembly_contigs.fa_assembly.RAST.CDS.2627_mRNA

30. Gly-Try ABC transporters, EC 3.A.1.5.-
   H2O [cytosol] + ATP [cytosol] + Gly-Tyr [extracellular space] => ADP [cytosol] + Phosphate [cytosol] + H+ [cytosol] + Gly-Tyr [cytosol]
   Genes: bin11_IDBA_re-assembly_contigs.fa_assembly.RAST.CDS.2438 and bin11_IDBA_re-assembly_contigs.fa_assembly.RAST.CDS.1057 and bin11_IDBA_re-assembly_contigs.fa_assembly.RAST.CDS.1331 and bin11_IDBA_re-assembly_contigs.fa_assembly.RAST.CDS.2105_mRNA and bin11_IDBA_re-assembly_contigs.fa_assembly.RAST.CDS.1331_mRNA and bin11_IDBA_re-assembly_contigs.fa_assembly.RAST.CDS.1057_mRNA and bin11_IDBA_re-assembly_contigs.fa_assembly.RAST.CDS.2438_mRNA and bin11_IDBA_re-assembly_contigs.fa_assembly.RAST.CDS.2105
   MetaNetX MNXR137161

31. oligopeptide-transporting ATPase, EC 3.6.3.23
   H2O [cytosol] + ATP [cytosol] + Ala-Leu [extracellular space] => ADP [cytosol] + Phosphate [cytosol] + H+ [cytosol] + Ala-Leu [cytosol]
   Genes: bin11_IDBA_re-assembly_contigs.fa_assembly.RAST.CDS.2438 and bin11_IDBA_re-assembly_contigs.fa_assembly.RAST.CDS.1057 and bin11_IDBA_re-assembly_contigs.fa_assembly.RAST.CDS.1331 and bin11_IDBA_re-assembly_contigs.fa_assembly.RAST.CDS.2105_mRNA and bin11_IDBA_re-assembly_contigs.fa_assembly.RAST.CDS.1331_mRNA and bin11_IDBA_re-assembly_contigs.fa_assembly.RAST.CDS.1057_mRNA and bin11_IDBA_re-assembly_contigs.fa_assembly.RAST.CDS.2438_mRNA and bin11_IDBA_re-assembly_contigs.fa_assembly.RAST.CDS.2105
   MetaNetX MNXR97477

32. oligopeptide-transporting ATPase, EC 3.6.3.23
   H2O [cytosol] + ATP [cytosol] + gly-asp-L [extracellular space] => ADP [cytosol] + Phosphate [cytosol] + H+ [cytosol] + gly-asp-L [cytosol]
   Genes: bin11_IDBA_re-assembly_contigs.fa_assembly.RAST.CDS.2438 and bin11_IDBA_re-assembly_contigs.fa_assembly.RAST.CDS.1057 and bin11_IDBA_re-assembly_contigs.fa_assembly.RAST.CDS.1331 and bin11_IDBA_re-assembly_contigs.fa_assembly.RAST.CDS.2105_mRNA and bin11_IDBA_re-assembly_contigs.fa_assembly.RAST.CDS.1331_mRNA and bin11_IDBA_re-assembly_contigs.fa_assembly.RAST.CDS.1057_mRNA and bin11_IDBA_re-assembly_contigs.fa_assembly.RAST.CDS.2438_mRNA and bin11_IDBA_re-assembly_contigs.fa_assembly.RAST.CDS.2105
   MetaNetX MNXR97471

33. phosphate transport in/out via three Na+ symporter, EC 2.A.58.-.-
   Phosphate [extracellular space] + 3 Na+ [extracellular space] => Phosphate [cytosol] + 3 Na+ [cytosol]
   Genes: bin11_IDBA_re-assembly_contigs.fa_assembly.RAST.CDS.2397_mRNA and bin11_IDBA_re-assembly_contigs.fa_assembly.RAST.CDS.2599_mRNA and bin11_IDBA_re-assembly_contigs.fa_assembly.RAST.CDS.2397 and bin11_IDBA_re-assembly_contigs.fa_assembly.RAST.CDS.2599
   MetaNetX MNXR102874

34. Dipeptide transport via ABC system (gly-pro-L), EC 3.A.1.5.-
   H2O [cytosol] + ATP [cytosol] + gly-pro-L [extracellular space] => ADP [cytosol] + Phosphate [cytosol] + H+ [cytosol] + gly-pro-L [cytosol]
   Genes: bin11_IDBA_re-assembly_contigs.fa_assembly.RAST.CDS.2438 and bin11_IDBA_re-assembly_contigs.fa_assembly.RAST.CDS.1057 and bin11_IDBA_re-assembly_contigs.fa_assembly.RAST.CDS.1331 and bin11_IDBA_re-assembly_contigs.fa_assembly.RAST.CDS.2105_mRNA and bin11_IDBA_re-assembly_contigs.fa_assembly.RAST.CDS.1331_mRNA and bin11_IDBA_re-assembly_contigs.fa_assembly.RAST.CDS.1057_mRNA and bin11_IDBA_re-assembly_contigs.fa_assembly.RAST.CDS.2438_mRNA and bin11_IDBA_re-assembly_contigs.fa_assembly.RAST.CDS.2105
   MetaNetX MNXR97472

35. magnesium transport in/out via permease (no H+), EC 1.A.35.-.-
   Mg [cytosol] <=> Mg [extracellular space]
   Genes: bin11_IDBA_re-assembly_contigs.fa_assembly.RAST.CDS.833_mRNA and bin11_IDBA_re-assembly_contigs.fa_assembly.RAST.CDS.833
   MetaNetX MNXR101507

36. Gly-Leu ABC transporters, EC 3.A.1.5.-
   H2O [cytosol] + ATP [cytosol] + Gly-Leu [extracellular space] => ADP [cytosol] + Phosphate [cytosol] + H+ [cytosol] + Gly-Leu [cytosol]
   Genes: bin11_IDBA_re-assembly_contigs.fa_assembly.RAST.CDS.2438 and bin11_IDBA_re-assembly_contigs.fa_assembly.RAST.CDS.1057 and bin11_IDBA_re-assembly_contigs.fa_assembly.RAST.CDS.1331 and bin11_IDBA_re-assembly_contigs.fa_assembly.RAST.CDS.2105_mRNA and bin11_IDBA_re-assembly_contigs.fa_assembly.RAST.CDS.1331_mRNA and bin11_IDBA_re-assembly_contigs.fa_assembly.RAST.CDS.1057_mRNA and bin11_IDBA_re-assembly_contigs.fa_assembly.RAST.CDS.2438_mRNA and bin11_IDBA_re-assembly_contigs.fa_assembly.RAST.CDS.2105
   MetaNetX MNXR137159

37. nonpolar-amino-acid-transporting ATPase, EC 3.6.3.22
   H2O [cytosol] + ATP [cytosol] + L-Isoleucine [extracellular space] => ADP [cytosol] + Phosphate [cytosol] + H+ [cytosol] + L-Isoleucine [cytosol]
   Genes: bin11_IDBA_re-assembly_contigs.fa_assembly.RAST.CDS.2651_mRNA and bin11_IDBA_re-assembly_contigs.fa_assembly.RAST.CDS.116_mRNA and bin11_IDBA_re-assembly_contigs.fa_assembly.RAST.CDS.2653 and bin11_IDBA_re-assembly_contigs.fa_assembly.RAST.CDS.2653_mRNA and bin11_IDBA_re-assembly_contigs.fa_assembly.RAST.CDS.115_mRNA and bin11_IDBA_re-assembly_contigs.fa_assembly.RAST.CDS.114 and bin11_IDBA_re-assembly_contigs.fa_assembly.RAST.CDS.3149 and bin11_IDBA_re-assembly_contigs.fa_assembly.RAST.CDS.113_mRNA and bin11_IDBA_re-assembly_contigs.fa_assembly.RAST.CDS.114_mRNA and bin11_IDBA_re-assembly_contigs.fa_assembly.RAST.CDS.116 and bin11_IDBA_re-assembly_contigs.fa_assembly.RAST.CDS.113 and bin11_IDBA_re-assembly_contigs.fa_assembly.RAST.CDS.2651 and bin11_IDBA_re-assembly_contigs.fa_assembly.RAST.CDS.2652_mRNA and bin11_IDBA_re-assembly_contigs.fa_assembly.RAST.CDS.2652 and bin11_IDBA_re-assembly_contigs.fa_assembly.RAST.CDS.3149_mRNA and bin11_IDBA_re-assembly_contigs.fa_assembly.RAST.CDS.115
   MetaNetX MNXR100821

38. Vitamin ABC transport
   H2O [cytosol] + ATP [cytosol] + Vitamin B12 [extracellular space] => ADP [cytosol] + Phosphate [cytosol] + H+ [cytosol] + Vitamin B12 [cytosol]
   Genes: bin11_IDBA_re-assembly_contigs.fa_assembly.RAST.CDS.559 and bin11_IDBA_re-assembly_contigs.fa_assembly.RAST.CDS.558_mRNA and bin11_IDBA_re-assembly_contigs.fa_assembly.RAST.CDS.560_mRNA and bin11_IDBA_re-assembly_contigs.fa_assembly.RAST.CDS.560 and bin11_IDBA_re-assembly_contigs.fa_assembly.RAST.CDS.558
   MetaNetX MNXR125940

39. Dipeptide transport via ABC system (gly-glu)
   H2O [cytosol] + ATP [cytosol] + gly-glu-L [extracellular space] => ADP [cytosol] + Phosphate [cytosol] + H+ [cytosol] + gly-glu-L [cytosol]
   Genes: bin11_IDBA_re-assembly_contigs.fa_assembly.RAST.CDS.2438 and bin11_IDBA_re-assembly_contigs.fa_assembly.RAST.CDS.1057 and bin11_IDBA_re-assembly_contigs.fa_assembly.RAST.CDS.1331 and bin11_IDBA_re-assembly_contigs.fa_assembly.RAST.CDS.2105_mRNA and bin11_IDBA_re-assembly_contigs.fa_assembly.RAST.CDS.1331_mRNA and bin11_IDBA_re-assembly_contigs.fa_assembly.RAST.CDS.1057_mRNA and bin11_IDBA_re-assembly_contigs.fa_assembly.RAST.CDS.2438_mRNA and bin11_IDBA_re-assembly_contigs.fa_assembly.RAST.CDS.2105
   MetaNetX MNXR97468

40. oligopeptide-transporting ATPase, EC 3.6.3.23
   H2O [cytosol] + ATP [cytosol] + Ala-Gln [extracellular space] => ADP [cytosol] + Phosphate [cytosol] + H+ [cytosol] + Ala-Gln [cytosol]
   Genes: bin11_IDBA_re-assembly_contigs.fa_assembly.RAST.CDS.2438 and bin11_IDBA_re-assembly_contigs.fa_assembly.RAST.CDS.1057 and bin11_IDBA_re-assembly_contigs.fa_assembly.RAST.CDS.1331 and bin11_IDBA_re-assembly_contigs.fa_assembly.RAST.CDS.2105_mRNA and bin11_IDBA_re-assembly_contigs.fa_assembly.RAST.CDS.1331_mRNA and bin11_IDBA_re-assembly_contigs.fa_assembly.RAST.CDS.1057_mRNA and bin11_IDBA_re-assembly_contigs.fa_assembly.RAST.CDS.2438_mRNA and bin11_IDBA_re-assembly_contigs.fa_assembly.RAST.CDS.2105
   MetaNetX MNXR97473

41. Dipeptide transport via ABC system (met-ala), EC 3.A.1.5.-
   H2O [cytosol] + ATP [cytosol] + met-L-ala-L [extracellular space] => ADP [cytosol] + Phosphate [cytosol] + H+ [cytosol] + met-L-ala-L [cytosol]
   Genes: bin11_IDBA_re-assembly_contigs.fa_assembly.RAST.CDS.2438 and bin11_IDBA_re-assembly_contigs.fa_assembly.RAST.CDS.1057 and bin11_IDBA_re-assembly_contigs.fa_assembly.RAST.CDS.1331 and bin11_IDBA_re-assembly_contigs.fa_assembly.RAST.CDS.2105_mRNA and bin11_IDBA_re-assembly_contigs.fa_assembly.RAST.CDS.1331_mRNA and bin11_IDBA_re-assembly_contigs.fa_assembly.RAST.CDS.1057_mRNA and bin11_IDBA_re-assembly_contigs.fa_assembly.RAST.CDS.2438_mRNA and bin11_IDBA_re-assembly_contigs.fa_assembly.RAST.CDS.2105
   MetaNetX MNXR97470

42. Dipeptide transport via ABC system (gly-asn), EC 3.A.1.5.-
   H2O [cytosol] + ATP [cytosol] + gly-asn-L [extracellular space] => ADP [cytosol] + Phosphate [cytosol] + H+ [cytosol] + gly-asn-L [cytosol]
   Genes: bin11_IDBA_re-assembly_contigs.fa_assembly.RAST.CDS.2438 and bin11_IDBA_re-assembly_contigs.fa_assembly.RAST.CDS.1057 and bin11_IDBA_re-assembly_contigs.fa_assembly.RAST.CDS.1331 and bin11_IDBA_re-assembly_contigs.fa_assembly.RAST.CDS.2105_mRNA and bin11_IDBA_re-assembly_contigs.fa_assembly.RAST.CDS.1331_mRNA and bin11_IDBA_re-assembly_contigs.fa_assembly.RAST.CDS.1057_mRNA and bin11_IDBA_re-assembly_contigs.fa_assembly.RAST.CDS.2438_mRNA and bin11_IDBA_re-assembly_contigs.fa_assembly.RAST.CDS.2105
   MetaNetX MNXR97479

43. oligopeptide-transporting ATPase, EC 3.6.3.23
   H2O [cytosol] + ATP [cytosol] + Ala-His [extracellular space] => ADP [cytosol] + Phosphate [cytosol] + H+ [cytosol] + Ala-His [cytosol]
   Genes: bin11_IDBA_re-assembly_contigs.fa_assembly.RAST.CDS.2438 and bin11_IDBA_re-assembly_contigs.fa_assembly.RAST.CDS.1057 and bin11_IDBA_re-assembly_contigs.fa_assembly.RAST.CDS.1331 and bin11_IDBA_re-assembly_contigs.fa_assembly.RAST.CDS.2105_mRNA and bin11_IDBA_re-assembly_contigs.fa_assembly.RAST.CDS.1331_mRNA and bin11_IDBA_re-assembly_contigs.fa_assembly.RAST.CDS.1057_mRNA and bin11_IDBA_re-assembly_contigs.fa_assembly.RAST.CDS.2438_mRNA and bin11_IDBA_re-assembly_contigs.fa_assembly.RAST.CDS.2105
   MetaNetX MNXR142137

44. L-lysine transport out via proton antiport reversible
   L-Lysine [cytosol] + H+ [extracellular space] => L-Lysine [extracellular space] + H+ [cytosol]
   Genes: bin11_IDBA_re-assembly_contigs.fa_assembly.RAST.CDS.2584 and bin11_IDBA_re-assembly_contigs.fa_assembly.RAST.CDS.2584_mRNA and bin11_IDBA_re-assembly_contigs.fa_assembly.RAST.CDS.1459 and bin11_IDBA_re-assembly_contigs.fa_assembly.RAST.CDS.1459_mRNA
   MetaNetX MNXR101267

45. Zn2+:proton symport
   Zn2+ [extracellular space] + H+ [extracellular space] => Zn2+ [cytosol] + H+ [cytosol]
   Genes: bin11_IDBA_re-assembly_contigs.fa_assembly.RAST.CDS.1558 and bin11_IDBA_re-assembly_contigs.fa_assembly.RAST.CDS.539_mRNA and bin11_IDBA_re-assembly_contigs.fa_assembly.RAST.CDS.539 and bin11_IDBA_re-assembly_contigs.fa_assembly.RAST.CDS.1558_mRNA and bin11_IDBA_re-assembly_contigs.fa_assembly.RAST.CDS.2457_mRNA and bin11_IDBA_re-assembly_contigs.fa_assembly.RAST.CDS.2457

46. Methanethiol Transport
   MTTL [extracellular space] <=> MTTL [cytosol]
   MetaNetX MNXR96663

47. Tetrathionate transport in via proton symport
   H+ [extracellular space] + Tetrathionate [extracellular space] <=> H+ [cytosol] + Tetrathionate [cytosol]
   MetaNetX MNXR135015

48. D-lactate transport via proton symport (periplasm)
   H+ [extracellular space] + D-Lactate [extracellular space] <=> H+ [cytosol] + D-Lactate [cytosol]
   MetaNetX MNXR97838

49. 4-Hydroxybenzoate transport via proton symport
   H+ [extracellular space] + 4-Hydroxybenzoate [extracellular space] => 4-Hydroxybenzoate [cytosol] + H+ [cytosol]
   MetaNetX MNXR105109

50. AMP transport in/out via proton symport
   AMP [extracellular space] + H+ [extracellular space] => AMP [cytosol] + H+ [cytosol]
   MetaNetX MNXR95831

51. CoA transporter
   CoA [extracellular space] => CoA [cytosol]
   MetaNetX MNXR96815

52. chorismate transport in/out via proton symport
   H+ [extracellular space] + Chorismate [extracellular space] => H+ [cytosol] + Chorismate [cytosol]
   MetaNetX MNXR96710

53. NADH dehydrogenase (ubiquinone-8 & 4 protons), EC 1.6.5.3
   NAD [cytosol] + 4 H+ [extracellular space] + Ubiquinol-8 [cytosol] => NADH [cytosol] + 5 H+ [cytosol] + Ubiquinone-8 [cytosol]
   MetaNetX MNXR126371

54. folate transport via proton simport
   H+ [extracellular space] + Folate [extracellular space] => H+ [cytosol] + Folate [cytosol]
   MetaNetX MNXR99612

55. GMP transport via proton symport
   H+ [extracellular space] + GMP [extracellular space] => H+ [cytosol] + GMP [cytosol]
   MetaNetX MNXR100385

56. Copper transport via ABC system
   H2O [cytosol] + ATP [cytosol] + Cu2+ [extracellular space] => ADP [cytosol] + Phosphate [cytosol] + Cu2+ [cytosol] + H+ [cytosol]
   Genes: bin11_IDBA_re-assembly_contigs.fa_assembly.RAST.CDS.2697 and bin11_IDBA_re-assembly_contigs.fa_assembly.RAST.CDS.1868 and bin11_IDBA_re-assembly_contigs.fa_assembly.RAST.CDS.2236 and bin11_IDBA_re-assembly_contigs.fa_assembly.RAST.CDS.730 and bin11_IDBA_re-assembly_contigs.fa_assembly.RAST.CDS.2466
   MetaNetX MNXR96952

57. Copper-transporting ATPase, EC 3.6.3.4, 3.6.3.-
   H2O [cytosol] + ATP [cytosol] + Cu2+ [cytosol] => ADP [cytosol] + Phosphate [cytosol] + Cu2+ [extracellular space] + H+ [cytosol]
   Genes: bin11_IDBA_re-assembly_contigs.fa_assembly.RAST.CDS.2697 and bin11_IDBA_re-assembly_contigs.fa_assembly.RAST.CDS.1868 and bin11_IDBA_re-assembly_contigs.fa_assembly.RAST.CDS.2236 and bin11_IDBA_re-assembly_contigs.fa_assembly.RAST.CDS.730 and bin11_IDBA_re-assembly_contigs.fa_assembly.RAST.CDS.2466
   MetaNetX MNXR96950

Subsystem: Transport